Pathway: Metabolic pathways - Talpa occidentalis (Iberian mole) (part 8 of 15)
KEGG pathway tod01100
Organism: Talpa occidentalis (Iberian mole) (Eukaryotes > Animals > Mammals > Eulipotyphla)
Projected from a reference pathway through KEGG orthologs, so not all of it need apply to this organism.

Further reactions:
beta-Alanine + N(pi)-Methyl-L-histidine <=> beta-Alanyl-N(pi)-methyl-L-histidine. beta-Alanyl-N(pi)-methyl-L-histidine + H2O <=> beta-Alanine + N(pi)-Methyl-L-histidine (R03288, EC 3.4.13.20). Catalysed by beta-Ala-His dipeptidase: CNDP1.
3-Oxopropanoate <=> beta-Alanine. beta-Alanine + 2-Oxoglutarate <=> 3-Oxopropanoate + L-Glutamate (R00908, EC 2.6.1.19). Catalysed by 4-aminobutyrate aminotransferase / (S)-3-amino-2-methylpropionate transaminase: ABAT.
Propanoyl-CoA <=> (S)-Methylmalonyl-CoA. (S)-Methylmalonyl-CoA <=> Propanoyl-CoA + CO2 (R00923, EC 4.1.1.-). Catalysed by ethylmalonyl-CoA/methylmalonyl-CoA decarboxylase: ECHDC1 (119252865).
Methylmalonate <=> (R)-Methylmalonyl-CoA. Methylmalonate + CoA + ATP <=> (R)-Methylmalonyl-CoA + AMP + Diphosphate (R03383, EC 6.2.1.-). Catalysed by malonyl-CoA/methylmalonyl-CoA synthetase: ACSF3 (119248857).
Propanoyl-CoA <=> 2-Methylacetoacetyl-CoA. Propanoyl-CoA + Acetyl-CoA <=> CoA + 2-Methylacetoacetyl-CoA (R00927, EC 2.3.1.16). Catalysed by acetyl-CoA acyltransferase 2: ACAA2; acetyl-CoA acyltransferase: 119231441, HADHB; acetyl-CoA acyltransferase 1: ACAA1.
Propanoyl-CoA <=> Enzyme N6-(S-propyldihydrolipoyl)lysine. Propanoyl-CoA + Enzyme N6-(dihydrolipoyl)lysine <=> CoA + Enzyme N6-(S-propyldihydrolipoyl)lysine (R10998, EC 2.3.1.168). Catalysed by 2-oxoisovalerate dehydrogenase E2 component (dihydrolipoyl transacylase): DBT.
2,5-Dichloro-4-oxohex-2-enedioate <=> 2,5-Dichloro-carboxymethylenebut-2-en-4-olide. 2,5-Dichloro-carboxymethylenebut-2-en-4-olide + H2O <=> 2,5-Dichloro-4-oxohex-2-enedioate (R06835, EC 3.1.1.45). Catalysed by carboxymethylenebutenolidase: CMBL (119260290).
L-Glutamate <=> L-Glutamine. L-Glutamine + H2O <=> L-Glutamate + Ammonia (R00256, EC 3.5.1.2, 6.3.5.5). Catalysed by glutaminase: GLS2 (119248063), GLS (119256040); carbamoyl-phosphate synthase / aspartate carbamoyltransferase / dihydroorotase: CAD.
2-Oxoglutaramate <=> 2-Oxoglutarate. 2-Oxoglutaramate + H2O <=> 2-Oxoglutarate + Ammonia (R00269, EC 3.5.1.3). Catalysed by omega-amidase: NIT2 (119257576).
L-Glutamate <=> (S)-1-Pyrroline-5-carboxylate. (S)-1-Pyrroline-5-carboxylate + NAD+ + 2 H2O <=> L-Glutamate + NADH + H+ (R00707, EC 1.2.1.88). Catalysed by 1-pyrroline-5-carboxylate dehydrogenase: ALDH4A1.
2-Oxoglutarate <=> L-Glutamate. L-Glutamate + NAD+ + H2O <=> 2-Oxoglutarate + Ammonia + NADH + H+ (R00243, EC 1.4.1.3). Catalysed by glutamate dehydrogenase (NAD(P)+): GLUD1.
Glycine + 2-Oxoglutarate <=> Glyoxylate + L-Glutamate. Glycine + H2O + Oxygen <=> Glyoxylate + Ammonia + Hydrogen peroxide (R00366, EC 1.4.3.3). Catalysed by D-amino-acid oxidase: DAO (119244886).
Glyoxylate <=> Glycolate. Glycolate + NADP+ <=> Glyoxylate + NADPH + H+ (R00465, EC 1.1.1.79). Catalysed by glyoxylate/hydroxypyruvate reductase: GRHPR.
Glyoxylate <=> (4R)-4-Hydroxy-2-oxoglutarate. (4R)-4-Hydroxy-2-oxoglutarate <=> Pyruvate + Glyoxylate (R00471, EC 4.1.3.16). Catalysed by 4-hydroxy-2-oxoglutarate aldolase: HOGA1 (119233797).
(4R)-4-Hydroxy-2-oxoglutarate <=> L-erythro-4-Hydroxyglutamate. L-erythro-4-Hydroxyglutamate + 2-Oxoglutarate <=> (4R)-4-Hydroxy-2-oxoglutarate + L-Glutamate (R05052, EC 2.6.1.1). Catalysed by aspartate aminotransferase, cytoplasmic: GOT1, 119235072, GOT1L1; aspartate aminotransferase, mitochondrial: GOT2.
L-erythro-4-Hydroxyglutamate <=> L-1-Pyrroline-3-hydroxy-5-carboxylate. L-1-Pyrroline-3-hydroxy-5-carboxylate + NAD+ + 2 H2O <=> L-erythro-4-Hydroxyglutamate + NADH + H+ (R04444, EC 1.2.1.88). Catalysed by 1-pyrroline-5-carboxylate dehydrogenase: ALDH4A1.
L-erythro-4-Hydroxyglutamate <=> L-1-Pyrroline-3-hydroxy-5-carboxylate. L-1-Pyrroline-3-hydroxy-5-carboxylate + NADP+ + 2 H2O <=> L-erythro-4-Hydroxyglutamate + NADPH + H+ (R04445, EC 1.2.1.88). Catalysed by 1-pyrroline-5-carboxylate dehydrogenase: ALDH4A1.
L-erythro-4-Hydroxyglutamate <=> L-4-Hydroxyglutamate semialdehyde. L-erythro-4-Hydroxyglutamate + NADH + H+ <=> L-4-Hydroxyglutamate semialdehyde + NAD+ + H2O (R05051, EC 1.2.1.88). Catalysed by 1-pyrroline-5-carboxylate dehydrogenase: ALDH4A1.
L-Serine + Glyoxylate <=> Glycine + Hydroxypyruvate. L-Serine + Pyruvate <=> Hydroxypyruvate + L-Alanine (R00585, EC 2.6.1.51). Catalysed by alanine-glyoxylate transaminase / serine-glyoxylate transaminase / serine-pyruvate transaminase: AGXT.
Pyridoxine <=> Pyridoxine phosphate. ATP + Pyridoxine <=> ADP + Pyridoxine phosphate (R01909, EC 2.7.1.35). Catalysed by pyridoxine kinase: PDXK (119257164).
Pyridoxine <=> Pyridoxine phosphate. Pyridoxine + Orthophosphate <=> Pyridoxine phosphate + H2O (R01911, EC 3.1.3.74). Catalysed by pyridoxal phosphatase: PDXP (119247284); pyridoxal phosphate phosphatase PHOSPHO2: PHOSPHO2 (119255912).
Hydroxypyruvate <=> 2-Hydroxy-3-oxopropanoate (R01394, EC 5.3.1.22). Catalysed by hydroxypyruvate isomerase: HYI (119237028).
Glycine <=> L-2-Amino-3-oxobutanoic acid. Acetyl-CoA + Glycine <=> CoA + L-2-Amino-3-oxobutanoic acid (R00371, EC 2.3.1.29). Catalysed by glycine C-acetyltransferase: GCAT (119247282).
L-Threonine <=> L-2-Amino-3-oxobutanoic acid. L-Threonine + NAD+ <=> L-2-Amino-3-oxobutanoic acid + NADH + H+ (R01465, EC 1.1.1.103). Catalysed by threonine 3-dehydrogenase: 119257025.
L-Aspartate <=> N-Acetyl-L-aspartate. Acetyl-CoA + L-Aspartate <=> CoA + N-Acetyl-L-aspartate (R00487, EC 2.3.1.17). Catalysed by aspartate N-acetyltransferase: ASPNAT (119260757).
L-Aspartate <=> N-Acetyl-L-aspartate. N-Acetyl-L-aspartate + H2O <=> Acetate + L-Aspartate (R00488, EC 3.5.1.15). Catalysed by aspartoacylase: ASPA (119232227).
D-Aspartate <=> Oxaloacetate. D-Aspartate + H2O + Oxygen <=> Oxaloacetate + Ammonia + Hydrogen peroxide (R00359, EC 1.4.3.1). Catalysed by D-aspartate oxidase: DDO (119253410).
Acetate <=> Acetyl-CoA. Acetyl-CoA + H2O <=> CoA + Acetate (R00227, EC 3.1.2.1). Catalysed by acetyl-CoA hydrolase: ACOT12 (119260987).
Acetate <=> Acetyl adenylate. ATP + Acetate <=> Diphosphate + Acetyl adenylate (R00316, EC 6.2.1.1). Catalysed by acetyl-CoA synthetase: ACSS1, ACSS2.
Acetyl adenylate <=> Acetyl-CoA. Acetyl adenylate + CoA <=> AMP + Acetyl-CoA (R00236, EC 6.2.1.1). Catalysed by acetyl-CoA synthetase: ACSS1, ACSS2.
Acetaldehyde <=> Acetate. Acetaldehyde + NAD+ + H2O <=> Acetate + NADH + H+ (R00710, EC 1.2.1.3). Catalysed by aldehyde dehydrogenase (NAD+): ALDH1B1, ALDH3A2, ALDH2, ALDH16A1; aldehyde dehydrogenase family 9 member A1: ALDH9A1; aldehyde dehydrogenase family 7 member A1: ALDH7A1.
Acetaldehyde <=> Acetate. Acetaldehyde + NADP+ + H2O <=> Acetate + NADPH + H+ (R00711, EC 1.2.1.5). Catalysed by aldehyde dehydrogenase (NAD(P)+): ALDH3B1, 119249903.
Pyruvate <=> (R)-Lactate. (R)-Lactate + 2 Ferricytochrome c <=> Pyruvate + 2 Ferrocytochrome c + 2 H+ (R00197, EC 1.1.2.4). Catalysed by D-lactate dehydrogenase (cytochrome): LDHD (119249078).
Acetyl phosphate <=> Acetate. Acetyl phosphate + H2O <=> Acetate + Orthophosphate (R00317, EC 3.6.1.7). Catalysed by acylphosphatase: ACYP1 (119239356), 119254547, ACYP2 (119258554).
Pyruvate <=> Acetyl-CoA. Pyruvate + CoA + NAD+ <=> Acetyl-CoA + CO2 + NADH + H+ (R00209, EC 1.2.1.104). Catalysed by pyruvate dehydrogenase E1 component subunit alpha: PDHA1 (119246292), 119260801, 119260804; pyruvate dehydrogenase E1 component subunit beta: PDHB (119230533); dihydrolipoyl dehydrogenase: DLD; pyruvate dehydrogenase E2 component (dihydrolipoyllysine-residue acetyltransferase): DLAT (119240669), 119253258.
Pyruvate <=> (S)-Lactate. (S)-Lactate + NAD+ <=> Pyruvate + NADH + H+ (R00703, EC 1.1.1.27). Catalysed by L-lactate dehydrogenase: LDHB (119247645), 119250663, 119253157, 119254951, LDHA (119255516), 119255518.
Pyruvate <=> L-Cysteine. L-Cysteine + H2O <=> Hydrogen sulfide + Pyruvate + Ammonia (R00782, EC 4.4.1.1, 4.4.1.13). Catalysed by kynurenine---oxoglutarate transaminase / cysteine-S-conjugate beta-lyase / glutamine---phenylpyruvate transaminase: 119232904, KYAT3; cystathionine gamma-lyase: CTH.
L-Cystine <=> Thiocysteine. L-Cystine + H2O <=> Pyruvate + Ammonia + Thiocysteine (R02408, EC 4.4.1.1, 4.4.1.13). Catalysed by kynurenine---oxoglutarate transaminase / cysteine-S-conjugate beta-lyase / glutamine---phenylpyruvate transaminase: 119232904, KYAT3; cystathionine gamma-lyase: CTH.
L-Cysteate <=> 3-Sulfopyruvate. L-Cysteate + 2-Oxoglutarate <=> 3-Sulfopyruvate + L-Glutamate (R02433, EC 2.6.1.1). Catalysed by aspartate aminotransferase, cytoplasmic: GOT1, 119235072, GOT1L1; aspartate aminotransferase, mitochondrial: GOT2.
Pyruvate <=> Mercaptopyruvate. Mercaptopyruvate + Thioredoxin <=> Hydrogen sulfide + Pyruvate + Thioredoxin disulfide (R03105, EC 2.8.1.2). Catalysed by thiosulfate/3-mercaptopyruvate sulfurtransferase: MPST (119247296), TST (119248242).
Mercaptopyruvate <=> L-Cysteine. L-Cysteine + 2-Oxoglutarate <=> Mercaptopyruvate + L-Glutamate (R00895, EC 2.6.1.3). Catalysed by cysteine transaminase: CISD1 (119233641).
3-Sulfinylpyruvate <=> 3-Sulfino-L-alanine. 3-Sulfino-L-alanine + 2-Oxoglutarate <=> 3-Sulfinylpyruvate + L-Glutamate (R02619, EC 2.6.1.1). Catalysed by aspartate aminotransferase, cytoplasmic: GOT1, 119235072, GOT1L1; aspartate aminotransferase, mitochondrial: GOT2.
3-Sulfino-L-alanine <=> L-Cysteine. L-Cysteine + Oxygen <=> 3-Sulfino-L-alanine (R00893, EC 1.13.11.20). Catalysed by cysteine dioxygenase: CDO1 (119243574).
L-Cysteine + [Enzyme]-cysteine <=> [Enzyme]-S-sulfanylcysteine. [Enzyme]-cysteine + L-Cysteine <=> [Enzyme]-S-sulfanylcysteine + L-Alanine (R07460, EC 2.8.1.7). Catalysed by cysteine desulfurase: NFS1 (119233569).
3-Sulfino-L-alanine <=> Hypotaurine. 3-Sulfino-L-alanine <=> Hypotaurine + CO2 (R02466, EC 4.1.1.15, 4.1.1.29). Catalysed by glutamate decarboxylase: GAD2, GAD1; sulfinoalanine decarboxylase / aspartate 1-decarboxylase: CSAD, GADL1.
Taurine <=> L-Cysteate. L-Cysteate <=> Taurine + CO2 (R01682, EC 4.1.1.15, 4.1.1.29). Catalysed by glutamate decarboxylase: GAD2, GAD1; sulfinoalanine decarboxylase / aspartate 1-decarboxylase: CSAD, GADL1.
Hypotaurine <=> Taurine. Hypotaurine + NADPH + H+ + Oxygen <=> Taurine + NADP+ + H2O (R12959, EC 1.8.1.-). Catalysed by dimethylaniline monooxygenase (N-oxide forming) / hypotaurine monooxygenase: FMO5 (119235509), 119240072, 119240073, FMO1 (119241296), FMO2 (119241297), FMO4 (119242269), 119242279, 119242280, 119242281, 119242282.
Mercaptopyruvate <=> L-Cysteine. L-Cysteine + 2-Oxoglutarate <=> Mercaptopyruvate + Glutamate (R00896, EC 2.6.1.1). Catalysed by aspartate aminotransferase, cytoplasmic: GOT1, 119235072, GOT1L1; aspartate aminotransferase, mitochondrial: GOT2.
Phosphoenolpyruvate <=> Pyruvate. Nucleoside triphosphate + Pyruvate <=> NDP + Phosphoenolpyruvate (R02320, EC 2.7.1.40). Catalysed by pyruvate kinase: PKM; pyruvate kinase isozymes R/L: PKLR.
Oxaloacetate <=> L-Aspartate. L-Aspartate + H2O + Oxygen <=> Oxaloacetate + Ammonia + Hydrogen peroxide (R00357, EC 1.4.3.2). Catalysed by L-amino-acid oxidase: 119236741, IL4I1.
2-Oxoglutarate <=> Succinyl-CoA. 2-Oxoglutarate + CoA + NAD+ <=> Succinyl-CoA + CO2 + NADH + H+ (R08549, EC 1.2.1.105). Catalysed by 2-oxoglutarate dehydrogenase E1 component: OGDH, OGDHL; dihydrolipoyl dehydrogenase: DLD; 2-oxoglutarate dehydrogenase E2 component (dihydrolipoamide succinyltransferase): DLST.
D-Glutamate <=> D-Glutamine. D-Glutamine + H2O <=> D-Glutamate + Ammonia (R01579, EC 3.5.1.2). Catalysed by glutaminase: GLS2, GLS.
D-Glutamate <=> 5-Oxo-D-proline. D-Glutamate <=> 5-Oxo-D-proline + H2O (R01583, EC 4.2.1.48). Catalysed by D-glutamate cyclase: DGLUCY (119239281).
trans,trans-Farnesyl diphosphate <=> Squalene. 2 trans,trans-Farnesyl diphosphate + NADPH + H+ <=> Squalene + 2 Diphosphate + NADP+ (R06223, EC 2.5.1.21). Catalysed by farnesyl-diphosphate farnesyltransferase: FDFT1.
Lanosterol <=> 4,4-Dimethyl-5alpha-cholesta-8,14,24-trien-3beta-ol. Lanosterol + 6 Reduced ferredoxin + 6 H+ + 3 Oxygen <=> 4,4-Dimethyl-5alpha-cholesta-8,14,24-trien-3beta-ol + Formate + 6 Oxidized ferredoxin + 4 H2O (R12323, EC 1.14.15.36). Catalysed by sterol 14alpha-demethylase: 119241973.
Zymosterol <=> 5alpha-Cholesta-7,24-dien-3beta-ol (R04804, EC 5.3.3.5). Catalysed by cholestenol Delta-isomerase: EBP.
Desmosterol <=> Cholesterol. Cholesterol + NADP+ <=> Desmosterol + H+ + NADPH (R01457, EC 1.3.1.72). Catalysed by Delta24-sterol reductase: DHCR24.
7-Dehydrodesmosterol <=> 7-Dehydrocholesterol. 7-Dehydrodesmosterol + NADPH + H+ <=> 7-Dehydrocholesterol + NADP+ (R07507, EC 1.3.1.72). Catalysed by Delta24-sterol reductase: DHCR24.
Lathosterol <=> 5alpha-Cholesta-7,24-dien-3beta-ol. Lathosterol + NADP+ <=> 5alpha-Cholesta-7,24-dien-3beta-ol + NADPH + H+ (R05703, EC 1.3.1.72). Catalysed by Delta24-sterol reductase: DHCR24.
2-Methylpropanoyl-CoA <=> 2-Methylprop-2-enoyl-CoA. 2-Methylpropanoyl-CoA + Acceptor <=> 2-Methylprop-2-enoyl-CoA + Reduced acceptor (R02661, EC 1.3.8.1, 1.3.8.5, 1.3.8.7, 1.3.99.-). Catalysed by butyryl-CoA dehydrogenase: ACADS; acyl-CoA dehydrogenase: ACADM; short-chain 2-methylacyl-CoA dehydrogenase: ACADSB; isobutyryl-CoA dehydrogenase: ACAD8 (119240875).
2-Methylprop-2-enoyl-CoA <=> (S)-3-Hydroxyisobutyryl-CoA. 2-Methylprop-2-enoyl-CoA + H2O <=> (S)-3-Hydroxyisobutyryl-CoA (R04224, EC 4.2.1.17). Catalysed by enoyl-CoA hydratase: ECHS1; enoyl-CoA hydratase / 3-hydroxyacyl-CoA dehydrogenase / 3,2-trans-enoyl-CoA isomerase: EHHADH; enoyl-CoA hydratase / long-chain 3-hydroxyacyl-CoA dehydrogenase: HADHA.
(S)-3-Hydroxyisobutyryl-CoA <=> (S)-3-Hydroxyisobutyrate. (S)-3-Hydroxyisobutyryl-CoA + H2O <=> CoA + (S)-3-Hydroxyisobutyrate (R05064, EC 3.1.2.4). Catalysed by 3-hydroxyisobutyryl-CoA hydrolase: HIBCH.
(S)-3-Hydroxyisobutyrate <=> (S)-Methylmalonate semialdehyde. (S)-3-Hydroxyisobutyrate + NAD+ <=> (S)-Methylmalonate semialdehyde + NADH + H+ (R05066, EC 1.1.1.31). Catalysed by 3-hydroxyisobutyrate dehydrogenase: HIBADH (119243703).
(S)-Methylmalonate semialdehyde <=> Propanoyl-CoA. (S)-Methylmalonate semialdehyde + CoA + NAD+ <=> Propanoyl-CoA + CO2 + NADH + H+ (R00935, EC 1.2.1.27). Catalysed by malonate-semialdehyde dehydrogenase (acetylating) / methylmalonate-semialdehyde dehydrogenase: ALDH6A1.
(S)-Methylmalonate semialdehyde <=> Methylmalonate. (S)-Methylmalonate semialdehyde + NAD+ + H2O <=> Methylmalonate + NADH + H+ (R03869, EC 1.2.1.3). Catalysed by aldehyde dehydrogenase (NAD+): ALDH1B1, ALDH3A2, ALDH2, ALDH16A1; aldehyde dehydrogenase family 9 member A1: ALDH9A1; aldehyde dehydrogenase family 7 member A1: ALDH7A1.
(S)-Methylmalonate semialdehyde <=> Methylmalonate. Methylmalonate + Hydrogen peroxide <=> (S)-Methylmalonate semialdehyde + Oxygen + H2O (R03871, EC 1.2.3.1). Catalysed by aldehyde oxidase: 119254820, 119254822, AOX1.
(S)-Methylmalonate semialdehyde <=> L-3-Aminoisobutanoate. L-3-Aminoisobutanoate + 2-Oxoglutarate <=> (S)-Methylmalonate semialdehyde + L-Glutamate (R04188, EC 2.6.1.22). Catalysed by 4-aminobutyrate aminotransferase / (S)-3-amino-2-methylpropionate transaminase: ABAT.
2-Methylpropanoyl-CoA <=> [Dihydrolipoyllysine-residue (2-methylpropanoyl)transferase] S-(2-methylpropanoyl)dihydrolipoyllysine. 2-Methylpropanoyl-CoA + Enzyme N6-(dihydrolipoyl)lysine <=> CoA + [Dihydrolipoyllysine-residue (2-methylpropanoyl)transferase] S-(2-methylpropanoyl)dihydrolipoyllysine (R02662, EC 2.3.1.168). Catalysed by 2-oxoisovalerate dehydrogenase E2 component (dihydrolipoyl transacylase): DBT.
(9Z,12Z,15Z)-Octadecatrienoic acid <=> Phosphatidylcholine. Phosphatidylcholine + H2O <=> 1-Acyl-sn-glycero-3-phosphocholine + (9Z,12Z,15Z)-Octadecatrienoic acid (R07859, EC 3.1.1.4). Catalysed by secretory phospholipase A2: PLA2G12B (119233903), PLA2G2A (119236002), PLA2G2E (119236060), 119236064, PLA2G5 (119236263), 119236606, PLA2G2D (119237126), PLA2G12A (119243631), PLA2G3 (119245298), PLA2G1B (119245306); phospholipase B1, membrane-associated: PLB1 (119259439); cytosolic phospholipase A2: PLA2G4D (119237913), PLA2G4F (119237914), PLA2G4B (119238524), PLA2G4E (119239548), PLA2G4A (119241195); calcium-independent phospholipase A2: PLA2G6 (119247271); HRAS-like suppressor 3: 119248819, PLAAT3 (119250102).
Phosphatidylcholine <=> Phosphatidate. Phosphatidylcholine + H2O <=> Phosphatidate + Choline (R01310, EC 3.1.4.4). Catalysed by phospholipase D1/2: PLD2 (119231104), PLD1 (119257286); phospholipase D3/4: PLD4 (119238153), PLD3 (119249325).
Phosphatidylcholine <=> Phosphatidylserine. Phosphatidylcholine + L-Serine <=> Phosphatidylserine + Choline (R07377). Catalysed by phosphatidylserine synthase 1: PTDSS1 (119239322).
(9Z,12Z,15Z)-Octadecatrienoic acid <=> Phosphatidylcholine. Phosphatidylcholine + H2O <=> 2-Acyl-sn-glycero-3-phosphocholine + (9Z,12Z,15Z)-Octadecatrienoic acid (R07860, EC 3.1.1.32). Catalysed by HRAS-like suppressor 3: 119248819, PLAAT3.
Phenylpyruvate <=> 2-Hydroxyphenylacetate. Phenylpyruvate + Oxygen <=> 2-Hydroxyphenylacetate + CO2 (R01372, EC 1.13.11.27). Catalysed by 4-hydroxyphenylpyruvate dioxygenase: HPD.
Phenylpyruvate <=> 2-Hydroxy-3-phenylpropenoate (R01378, EC 5.3.2.1). Catalysed by phenylpyruvate tautomerase: MIF (119234174).
L-Phenylalanine <=> Phenylpyruvate. L-Phenylalanine + H2O + Oxygen <=> Phenylpyruvate + Ammonia + Hydrogen peroxide (R00689, EC 1.4.3.2). Catalysed by L-amino-acid oxidase: 119236741, IL4I1.
Phenylacetic acid <=> Phenylacetaldehyde. Phenylacetaldehyde + NAD+ + H2O <=> Phenylacetic acid + NADH + H+ (R02536, EC 1.2.1.5). Catalysed by aldehyde dehydrogenase (NAD(P)+): ALDH3B1, 119249903.
Phenylacetic acid <=> Phenylacetaldehyde. Phenylacetaldehyde + NADP+ + H2O <=> Phenylacetic acid + NADPH + H+ (R02537, EC 1.2.1.5). Catalysed by aldehyde dehydrogenase (NAD(P)+): ALDH3B1, 119249903.
3-Fumarylpyruvate <=> Fumarate + Pyruvate. 3-Fumarylpyruvate + H2O <=> Fumarate + Pyruvate (R01085, EC 3.7.1.5). Catalysed by acylpyruvate hydrolase: FAHD1 (119242037).
Gentisate aldehyde <=> 2,5-Dihydroxybenzoate. 2,5-Dihydroxybenzoate + Hydrogen peroxide <=> Gentisate aldehyde + Oxygen + H2O (R02657, EC 1.2.3.1). Catalysed by aldehyde oxidase: 119254820, 119254822, AOX1.
L-Phenylalanine <=> Phenethylamine. L-Phenylalanine <=> Phenethylamine + CO2 (R00699, EC 4.1.1.28). Catalysed by aromatic-L-amino-acid/L-tryptophan decarboxylase: DDC.
L-Phenylalanine <=> L-Tyrosine. Tetrahydrobiopterin + L-Phenylalanine + Oxygen <=> Dihydrobiopterin + L-Tyrosine + H2O (R01795, EC 1.14.16.1). Catalysed by phenylalanine-4-hydroxylase: PAH (119248200).
L-Tyrosine + 3,4-Dihydroxy-L-phenylalanine <=> Dopaquinone. 3,4-Dihydroxy-L-phenylalanine + L-Tyrosine + Oxygen <=> Dopaquinone + 3,4-Dihydroxy-L-phenylalanine + H2O (R02078, EC 1.14.18.1). Catalysed by tyrosinase: TYR.
3-(4-Hydroxyphenyl)pyruvate <=> 2-Hydroxy-3-(4-hydroxyphenyl)propenoate (R03342, EC 5.3.2.1). Catalysed by phenylpyruvate tautomerase: MIF.
4-Hydroxyphenylacetaldehyde <=> 4-Hydroxyphenylacetate. 4-Hydroxyphenylacetaldehyde + NAD+ + H2O <=> 4-Hydroxyphenylacetate + NADH + H+ (R02695, EC 1.2.1.5). Catalysed by aldehyde dehydrogenase (NAD(P)+): ALDH3B1, 119249903.
4-Hydroxyphenylacetaldehyde <=> 4-Hydroxyphenylacetate. 4-Hydroxyphenylacetaldehyde + NADP+ + H2O <=> 4-Hydroxyphenylacetate + NADPH + H+ (R02697, EC 1.2.1.5). Catalysed by aldehyde dehydrogenase (NAD(P)+): ALDH3B1, 119249903.
Mandelonitrile <=> Prunasin. Prunasin + H2O <=> Mandelonitrile + D-Glucose (R02558, EC 3.2.1.21). Catalysed by beta-glucosidase: 119260642.
Prunasin <=> Amygdalin. Prunasin + D-Glucose <=> Amygdalin + H2O (R02985, EC 3.2.1.21). Catalysed by beta-glucosidase: 119260642.
Quercetin <=> Isoquercitrin. Isoquercitrin + H2O <=> Quercetin + beta-D-Glucose (R13065, EC 3.2.1.21). Catalysed by beta-glucosidase: 119260642.
4-Coumaryl alcohol <=> p-Hydroxyphenyl lignin (R04007, EC 1.11.1.7). Catalysed by peroxiredoxin 6: PRDX6 (119241281).
Coniferyl alcohol <=> Guaiacyl lignin (R02596, EC 1.11.1.7). Catalysed by peroxiredoxin 6: PRDX6.
Sinapyl alcohol <=> Syringyl lignin (R03919, EC 1.11.1.7). Catalysed by peroxiredoxin 6: PRDX6.
cis-Aconitate <=> Itaconate. cis-Aconitate <=> Itaconate + CO2 (R02243, EC 4.1.1.6). Catalysed by aconitate decarboxylase: ACOD1 (119258495).
Citrate <=> beta-Citryl-L-glutamate. ATP + Citrate + L-Glutamate <=> ADP + Orthophosphate + beta-Citryl-L-glutamate (R10677, EC 6.3.1.17). Catalysed by beta-citrylglutamate/N-acetylaspartylglutamate synthase: RIMKLB (119247737).
3-Phospho-D-glyceroyl phosphate <=> 2,3-Bisphospho-D-glycerate (R01662, EC 5.4.2.4). Catalysed by bisphosphoglycerate/phosphoglycerate mutase: BPGM.
2,3-Bisphospho-D-glycerate <=> 3-Phospho-D-glycerate. 2,3-Bisphospho-D-glycerate + Protein histidine <=> 3-Phospho-D-glycerate + Protein N(tau)-phospho-L-histidine (R01516, EC 5.4.2.11). Catalysed by bisphosphoglycerate/phosphoglycerate mutase: BPGM.
2,3-Bisphospho-D-glycerate <=> 2-Phospho-D-glycerate. 2,3-Bisphospho-D-glycerate + H2O <=> 2-Phospho-D-glycerate + Orthophosphate (R09532, EC 3.1.3.80). Catalysed by multiple inositol-polyphosphate phosphatase / 2,3-bisphosphoglycerate 3-phosphatase: MINPP1 (119233710).
D-Ribulose 5-phosphate <=> D-Ribulose. ATP + D-Ribulose <=> ADP + D-Ribulose 5-phosphate (R01526, EC 2.7.1.47). Catalysed by D-ribulokinase: FGGY (119235176).
GTP <=> GMP. GTP + H2O <=> GMP + Diphosphate (R00426, EC 3.6.1.9). Catalysed by ectonucleotide pyrophosphatase/phosphodiesterase family member 1/3: ENPP3, ENPP1.
GMP <=> GDP. GDP + H2O <=> GMP + Orthophosphate (R00328, EC 3.6.1.5, 3.6.1.6). Catalysed by apyrase: ENTPD8, ENTPD1, ENTPD3; ectonucleoside triphosphate diphosphohydrolase 5/6: ENTPD6 (119231856), ENTPD5 (119239375); soluble calcium-activated nucleotidase 1: CANT1 (119232277); ectonucleoside triphosphate diphosphohydrolase 4: ENTPD4 (119233606).
GDP <=> GTP. GTP + H2O <=> GDP + Orthophosphate (R00335, EC 3.6.1.5). Catalysed by apyrase: ENTPD8, ENTPD1, ENTPD3.
Guanosine 3'-diphosphate 5'-triphosphate <=> Guanosine 3',5'-bis(diphosphate). Guanosine 3'-diphosphate 5'-triphosphate + H2O <=> Guanosine 3',5'-bis(diphosphate) + Orthophosphate (R03409, EC 3.6.1.11). Catalysed by exopolyphosphatase: PRUNE1 (119235097).
Guanosine 3',5'-bis(diphosphate) <=> GDP. Guanosine 3',5'-bis(diphosphate) + H2O <=> GDP + Diphosphate (R00336, EC 3.1.7.2). Catalysed by guanosine-3',5'-bis(diphosphate) 3'-pyrophosphohydrolase: HDDC3 (119245167).
GDP <=> GTP. GTP + Pyruvate <=> GDP + Phosphoenolpyruvate (R00430, EC 2.7.1.40). Catalysed by pyruvate kinase: PKM; pyruvate kinase isozymes R/L: PKLR.
GTP <=> 3',5'-Cyclic GMP. GTP <=> 3',5'-Cyclic GMP + Diphosphate (R00434, EC 4.6.1.1, 4.6.1.2). Catalysed by adenylate cyclase 1: ADCY1 (119231485); adenylate cyclase 2: ADCY2 (119260631); adenylate cyclase 3: ADCY3 (119259500); adenylate cyclase 4: ADCY4 (119238960); adenylate cyclase 5: ADCY5 (119257456); adenylate cyclase 6: ADCY6 (119247875); adenylate cyclase 7: ADCY7 (119249160); adenylate cyclase 8: ADCY8 (119237825); adenylate cyclase 9: ADCY9 (119241983); adenylate cyclase 10: ADCY10 (119241320), 119252437; guanylate cyclase soluble subunit alpha: GUCY1A1 (119234846), GUCY1A2 (119240897); guanylate cyclase soluble subunit beta: GUCY1B1 (119233404), 119259767; heat-stable enterotoxin receptor: GUCY2C (119247682); guanylate cyclase 2D/E: GUCY2D (119231504), 119255046; guanylate cyclase 2F: GUCY2F (119245972); atrial natriuretic peptide receptor 1: NPR1 (119235862); atrial natriuretic peptide receptor 2: NPR2 (119230526); guanylate cyclase 2G: 119233656.
3',5'-Cyclic GMP <=> GMP. 3',5'-Cyclic GMP + H2O <=> GMP (R01234, EC 3.1.4.17, 3.1.4.35). Catalysed by rod cGMP-specific 3',5'-cyclic phosphodiesterase subunit alpha: PDE6A (119243276); cGMP-inhibited 3',5'-cyclic phosphodiesterase B: PDE3B (119255494); dual 3',5'-cyclic-AMP and -GMP phosphodiesterase 11: PDE11A (119255975); calcium/calmodulin-dependent 3',5'-cyclic nucleotide phosphodiesterase: PDE1C (119244250), PDE1B (119248017), PDE1A (119255999); rod cGMP-specific 3',5'-cyclic phosphodiesterase subunit beta: PDE6B (119261270); cone cGMP-specific 3',5'-cyclic phosphodiesterase subunit alpha': PDE6C (119233552); retinal rod rhodopsin-sensitive cGMP 3',5'-cyclic phosphodiesterase subunit delta: PDE6D (119256308); retinal rod rhodopsin-sensitive cGMP 3',5'-cyclic phosphodiesterase subunit gamma: PDE6G (119232264); retinal cone rhodopsin-sensitive cGMP 3',5'-cyclic phosphodiesterase subunit gamma: PDE6H (119247676); high affinity cGMP-specific 3',5'-cyclic phosphodiesterase 9: PDE9A (119257173); cGMP-specific 3',5'-cyclic phosphodiesterase: PDE5A (119243596); cGMP-dependent 3',5'-cyclic phosphodiesterase: PDE2A (119255600); cAMP and cAMP-inhibited cGMP 3',5'-cyclic phosphodiesterase 10: PDE10A (119253039); cGMP-inhibited 3',5'-cyclic phosphodiesterase A: PDE3A (119247652).
Guanine <=> GMP. GMP + Diphosphate <=> Guanine + 5-Phospho-alpha-D-ribose 1-diphosphate (R01229, EC 2.4.2.8). Catalysed by hypoxanthine phosphoribosyltransferase: HPRT1 (119245882).
Xanthine <=> Xanthosine 5'-phosphate. Xanthosine 5'-phosphate + Diphosphate <=> Xanthine + 5-Phospho-alpha-D-ribose 1-diphosphate (R02142, EC 2.4.2.8). Catalysed by hypoxanthine phosphoribosyltransferase: HPRT1.
Xanthosine 5'-phosphate <=> Xanthosine. Xanthosine 5'-phosphate + H2O <=> Xanthosine + Orthophosphate (R02719, EC 3.1.3.5). Catalysed by 5'-nucleotidase: NT5M, NT5C, NT5C2, NT5C1A, 119253884, NT5DC4, NT5C1B; 5'-nucleotidase: NT5E.
Xanthosine <=> Xanthine. Xanthosine + Orthophosphate <=> Xanthine + alpha-D-Ribose 1-phosphate (R02297, EC 2.4.2.1). Catalysed by purine-nucleoside phosphorylase: PNP.
1-Methylxanthine <=> 1,7-Dimethylxanthine. 1,7-Dimethylxanthine <=> 1-Methylxanthine (R07943, EC 1.14.14.1). Catalysed by cytochrome P450 family 1 subfamily A2: 119237889.
1,7-Dimethylxanthine <=> 5-Acetylamino-6-formylamino-3-methyluracil (R07940, EC 2.3.1.5). Catalysed by arylamine N-acetyltransferase: 119256975.
1,7-Dimethylxanthine <=> 1,7-Dimethyluric acid (R07945, EC 1.14.14.1). Catalysed by cytochrome P450 family 1 subfamily A2: 119237889.
1,7-Dimethylxanthine <=> 1,7-Dimethyluric acid. 1,7-Dimethylxanthine + Oxygen + H2O <=> 1,7-Dimethyluric acid + Hydrogen peroxide (R07977, EC 1.17.3.2). Catalysed by xanthine dehydrogenase/oxidase: XDH.
dGTP <=> dGMP. dGTP + H2O <=> dGMP + Diphosphate (R01855, EC 3.6.1.-). Catalysed by XTP/dITP diphosphohydrolase: ITPA (119235117).
Deoxyguanosine <=> dGMP. ATP + Deoxyguanosine <=> ADP + dGMP (R01967, EC 2.7.1.113). Catalysed by deoxycitidine/deoxyadenosine/deoxyguanosine kinase: DCK (119260792); deoxyguanosine kinase: DGUOK (119259080).
Deoxyguanosine <=> dGMP. dGMP + H2O <=> Deoxyguanosine + Orthophosphate (R01968, EC 3.1.3.5). Catalysed by 5'-nucleotidase: NT5M, NT5C, NT5C2, NT5C1A, 119253884, NT5DC4, NT5C1B; 5'-nucleotidase: NT5E.
Deoxyguanosine <=> Guanine. Deoxyguanosine + Orthophosphate <=> Guanine + 2-Deoxy-D-ribose 1-phosphate (R01969, EC 2.4.2.1). Catalysed by purine-nucleoside phosphorylase: PNP.
Dihydrofolate <=> Folate. Dihydrofolate + NAD+ <=> Folate + NADH + H+ (R02235, EC 1.5.1.3). Catalysed by dihydrofolate reductase: DHFR.
Folate <=> Tetrahydrofolate. Tetrahydrofolate + 2 NAD+ <=> Folate + 2 NADH + 2 H+ (R00937, EC 1.5.1.3). Catalysed by dihydrofolate reductase: DHFR.
Tetrahydrofolate <=> 10-Formyltetrahydrofolate. 10-Formyltetrahydrofolate + NADP+ + H2O <=> Tetrahydrofolate + CO2 + NADPH + H+ (R00941, EC 1.5.1.6). Catalysed by formyltetrahydrofolate dehydrogenase: ALDH1L2 (119247349), ALDH1L1 (119256429).
5,10-Methylenetetrahydrofolate <=> 5-Methyltetrahydrofolate. 5-Methyltetrahydrofolate + NADP+ <=> 5,10-Methylenetetrahydrofolate + NADPH + H+ (R01224, EC 1.5.1.53). Catalysed by methylenetetrahydrofolate reductase (NADPH): MTHFR (119236603).
Tetrahydrofolate <=> Folinic acid. Folinic acid + L-Glutamate <=> Tetrahydrofolate + N-Formyl-L-glutamate (R03189, EC 2.1.2.5). Catalysed by glutamate formiminotransferase / formiminotetrahydrofolate cyclodeaminase: FTCD.
Folinic acid <=> 5,10-Methenyltetrahydrofolate. ATP + Folinic acid + H+ <=> ADP + Orthophosphate + 5,10-Methenyltetrahydrofolate (R02301, EC 6.3.3.2). Catalysed by 5-formyltetrahydrofolate cyclo-ligase: MTHFS (119244280).
5,10-Methenyltetrahydrofolate <=> 5-Formiminotetrahydrofolate. 5-Formiminotetrahydrofolate + H+ <=> 5,10-Methenyltetrahydrofolate + Ammonia (R02302, EC 4.3.1.4). Catalysed by glutamate formiminotransferase / formiminotetrahydrofolate cyclodeaminase: FTCD.
